One subsystem of SRR9219885.asm1 (Gibbons-Lab/2021_microbiome_course_data), a genome-scale metabolic model of an organism or community that the file does not name: 14 reactions and 2 genes.
The model file names no subsystems; reactions are grouped by the subsystem or pathway that their identifiers have in BiGG, VMH, KEGG or MetaCyc, so a group may be only a fragment of its pathway.

- 5-Amino-2-oxopentanoate <=> 1-Pyrroline-2-carboxylate + H2O + H+ in the cytosol. 1 Pyrroline 2 carboxylate cyclation, spontaneous (no gene).
- L alaninylhistidine + H2O => L-Alanine + L-Histidine in the cytosol. Aminopeptidase  Ala His, encoded by k141_21_24 or k141_63_9.
- L alaninylleucine + H2O => L-Alanine + L-Leucine in the cytosol. Aminopeptidase  Ala Leu, encoded by k141_21_24 or k141_63_9.
- H2O + Leucylleucine <=> 2 L-Leucine in the cytosol. Hydrolysis of Leucylleucine in the small intestine for cellular uptake (EC 3.4.13), encoded by k141_21_24 or k141_63_9. MetaNetX MNXR101050.
- L alaninylthreonine + H2O => L-Alanine + L-Threonine in the cytosol. Aminopeptidase  Ala Thr, encoded by k141_21_24 or k141_63_9.
- L alaninyltryptophan + H2O => L-Alanine + L-Tryptophan in the cytosol. Aminopeptidase  Ala Trp, encoded by k141_21_24 or k141_63_9.
- L glycinylglutamine + H2O => L-Glutamine + Glycine in the cytosol. Aminopeptidase  Gly Gln, encoded by k141_21_24 or k141_63_9.
- L glycinylglutamate + H2O => L-Glutamate + Glycine in the cytosol. Aminopeptidase  Gly Glu, encoded by k141_21_24 or k141_63_9.
- L Glycinylmethionine + H2O => Glycine + L-Methionine in the cytosol. Aminopeptidase  Gly Met, encoded by k141_21_24 or k141_63_9.
- L glycinylserine + H2O => Glycine + L-Serine in the cytosol. Aminopeptidase  Gly Ser, encoded by k141_21_24 or k141_63_9.
- H2O + L histidinylglycine => Glycine + L-Histidine in the cytosol. Aminopeptidase  His Gly, encoded by k141_21_24 or k141_63_9.
- H2O + L histidinylhistidine => 2 L-Histidine in the cytosol. Aminopeptidase  His His, encoded by k141_21_24 or k141_63_9.
- Glycylglycine + H2O => 2 Glycine in the cytosol. Hydrolysis of glycylycine for uptake, encoded by k141_21_24 or k141_63_9. MetaNetX MNXR100345.
- Glycylphenylalanine + H2O => Glycine + L-Phenylalanine in the cytosol. Hydrolysis of glycylphenylalanine (EC 3.4.11.2), encoded by k141_21_24 or k141_63_9. MetaNetX MNXR143145.

Genes: k141_21_24, k141_63_9

Subsystem: Alternate Carbon and Nitrogen source, Dipeptide Metabolism